One carbon pool by folate in an organism or community that the file does not name
Subsystem of Automatically generated model for Zebrafish-Muscle-wt - Zebrafish-Muscle-wt (SimonLammmm/ad-pd-retinoid), a genome-scale metabolic model of an organism or community that the file does not name. It holds 4 reactions.
The model file names no subsystems; reactions are grouped by the subsystem or pathway that their identifiers have in BiGG, VMH, KEGG or MetaCyc, so a group may be only a fragment of its pathway.

1. 5,6,7,8-tetrahydrofolate:NAD+ oxidoreductase [cytosol], EC 1.5.1.3
   NADH + H+ + 7,8-Dihydrofolate → NAD+ + 5,6,7,8-Tetrahydrofolate  (cytoplasm)

2. dihydrofolate:NAD+ oxidoreductase [cytosol], EC 1.5.1.3
   NAD+ + 7,8-Dihydrofolate ⇌ NADH + H+ + Folate  (cytoplasm)

3. 10-formyltetrahydrofolate:NADP+ oxidoreductase [mitochondria], EC 1.5.1.6
   H2O + NADP+ + 10-Formyltetrahydrofolate → NADPH + CO2 + H+ + 5,6,7,8-Tetrahydrofolate  (mitochondrial matrix)

4. Formate:tetrahydrofolate ligase (ADP-forming) [mitochondria], EC 6.3.4.3
   ATP + Formate + 5,6,7,8-Tetrahydrofolate → ADP + Phosphate + 10-Formyltetrahydrofolate  (mitochondrial matrix)